Beta-alanine metabolism in Shewanella sp. S8
Subsystem of Shewanella_sp_S8_bc8_testmultiplegenomes (TheMEMOLab/SalmonMicrobialGenomeAtlas_SMGA), a genome-scale metabolic model of Shewanella sp. S8. It holds 4 reactions and 3 genes.

- 4-Aminobutanal + H2O + NAD+ => 4-Aminobutanoate + 2 H+ + NADH in the cytosol. Aminobutyraldehyde Dehydrogenase (EC 1.2.1.-, 1.2.1.19, 1.2.1.3), encoded by Shewanella_sp._S8_bc8__testmultiplegenomes.RAST.CDS.567 or Shewanella_sp._S8_bc8__testmultiplegenomes.RAST.CDS.1850.
- 4-Aminobutanal + H2O + NADP+ <=> 4-Aminobutanoate + 2 H+ + NADPH in the cytosol. 4-Aminobutyraldehyde:nad[c]+ oxidoreductase, encoded by Shewanella_sp._S8_bc8__testmultiplegenomes.RAST.CDS.1850 or Shewanella_sp._S8_bc8__testmultiplegenomes.RAST.CDS.567.
- beta-Aminopropion aldehyde + H2O + NAD+ => beta-alanine + 2 H+ + NADH in the cytosol. Beta-Aminopropion Aldehyde:NAD+ Oxidoreductase, encoded by Shewanella_sp._S8_bc8__testmultiplegenomes.RAST.CDS.567 or Shewanella_sp._S8_bc8__testmultiplegenomes.RAST.CDS.1850.
- beta-alanine + Pyruvate <=> L-alanine + 3-oxopropanoate in the cytosol. B-alanine-pyruvate aminotransferase (EC 2.6.1.18), encoded by Shewanella_sp._S8_bc8__testmultiplegenomes.RAST.CDS.4173.